Two-component system - Alteromonas sp. OM2203
KEGG pathway altz02020
Organism: Alteromonas sp. OM2203 (Prokaryotes > Bacteria > other Gammaproteobacteria > Alteromonas)
The steps and any description are KEGG's general ones. This genome's genes are matched to them by orthology.
Only part of this genome's gene assignments is listed here.
Class: Environmental Information Processing > Signal transduction

Two-component signal transduction systems enable bacteria to sense, respond, and adapt to changes in their environment or in their intracellular state. Each two-component system consists of a sensor protein-histidine kinase (HK) and a response regulator (RR). In the prototypical two-component pathway, the sensor HK phosphorylates its own conserved His residue in response to a signal(s) in the environment. Subsequently, the phosphoryl group of HK is transferred onto a specific Asp residue on the RR. The activated RR can then effect changes in cellular physiology, often by regulating gene expression. Two-component pathways thus often enable cells to sense and respond to stimuli by inducing changes in transcription.

## Interactions and regulation (reference wiring, genes placed by orthology)
* Orthophosphate is linked to phoR (relation type not given).
* phoR activates phoB by phosphorylation.
* Potassium cation is linked to envZ (relation type not given).
* envZ activates ompR by phosphorylation.
* Ubiquinone/Menaquinone/2-Demethylmenaquinone inhibits arcB.
* Nitrogen is linked to glnL (relation type not given).
* glnL activates glnG by phosphorylation.
* glnG induces expression of glnA.

## Genes
* ccoN (ACM0P2_10620): cytochrome c oxidase cbb3-type subunit I [K00404; EC 7.1.1.9]
* ccoO (ACM0P2_10625): cytochrome c oxidase cbb3-type subunit II [K00405]
* ccoP (ACM0P2_10635): cytochrome c oxidase cbb3-type subunit III [K00406]
* ACM0P2_10630: cbb3-type cytochrome oxidase subunit 3 [K00407]
* petA (ACM0P2_03520): ubiquinol-cytochrome c reductase iron-sulfur subunit [K00411; EC 7.1.1.8]
* cydX (ACM0P2_18610): cytochrome bd-I ubiquinol oxidase subunit X [K00424; EC 7.1.1.7]
* ACM0P2_00480: cytochrome ubiquinol oxidase subunit I [K00425; EC 7.1.1.7]
* glnD (ACM0P2_04790): [protein-PII] uridylyltransferase [K00990; EC 2.7.7.59]
* glsB (ACM0P2_13830): glutaminase [K01425; EC 3.5.1.2]
* glnA (ACM0P2_15645): glutamine synthetase [K01915; EC 6.3.1.2]
* dnaA (ACM0P2_00005): chromosomal replication initiator protein [K02313]
* flgM (ACM0P2_04990): negative regulator of flagellin synthesis FlgM [K02398]
* pomA (ACM0P2_13140): chemotaxis protein MotA [K02556]
* ACM0P2_01715: methyl-accepting chemotaxis protein [K03406]
* ACM0P2_03340: HAMP domain-containing methyl-accepting chemotaxis protein [K03406]
* ACM0P2_05425: methyl-accepting chemotaxis protein [K03406]
* csrA (ACM0P2_05480): carbon storage regulator [K03563]
* ACM0P2_18475: methyl-accepting chemotaxis protein [K03776]
* uraH (ACM0P2_07895): 5-hydroxyisourate hydrolase [K07127; EC 3.5.2.17]
* msrP (ACM0P2_11630): methionine sulfoxide reductase catalytic subunit [K07147; EC 1.8.-.-]
* phoR (ACM0P2_03200): two-component system, OmpR family, phosphate regulon sensor histidine kinase PhoR [K07636; EC 2.7.13.3]
* envZ (ACM0P2_19230): two-component system, OmpR family, osmolarity sensor histidine kinase EnvZ [K07638; EC 2.7.13.3]
* arcB (ACM0P2_15420): two-component system, OmpR family, aerobic respiration control sensor histidine kinase ArcB [K07648; EC 2.7.13.3]
* phoB (ACM0P2_03195): two-component system, OmpR family, phosphate regulon response regulator PhoB [K07657]
* ompR (ACM0P2_19225): two-component system, OmpR family, phosphate regulon response regulator OmpR [K07659]
* ACM0P2_07160: response regulator transcription factor [K07660]
* ACM0P2_16045: ATP-binding protein [K07675; EC 2.7.13.3]
* glnL (ACM0P2_15655): two-component system, NtrC family, nitrogen regulation sensor histidine kinase GlnL [K07708; EC 2.7.13.3]
* glnG (ACM0P2_15660): two-component system, NtrC family, nitrogen regulation response regulator GlnG [K07712]
* ACM0P2_05255: sensor histidine kinase [K10942; EC 2.7.13.3]
* tolC (ACM0P2_02810): outer membrane protein [K12340]
